Toluene degradation in Mycobacterium tuberculosis (strain CCDC5180)
Subsystem of Path2Models BMID000000142136, a genome-scale metabolic model of Mycobacterium tuberculosis (strain CCDC5180). It holds 2 reactions and 2 genes.
The model assigns no subsystems; reactions are grouped by the KEGG pathway of their KEGG reaction, so a group may be only a fragment of its pathway. Arrows are two-way because the pipeline did not curate directions.

reaction | equation | compartment | EC | gene rule | PMID
MNXR58015_i: dienelactone hydrolase | H2O + 3-Chloro-2-methyldienelactone <=> H(+) + 3-chloro-2-methyl-maleylacetate | intracellular | 3.1.1.45 | CCDC5180_1879 or CCDC5180_2506 | -
MNXR10797_i: dienelactone hydrolase | H2O + 2-chloro-5-methyl-dienelactone <=> H(+) + 2-chloro-5-methyl-maleylacetate | intracellular | 3.1.1.-, 3.1.1.45 | CCDC5180_1879 or CCDC5180_2506 | -